AGORA2 Streptococcus agalactiae STIR CD 26: Aminosugar metabolism
Organism: Streptococcus agalactiae STIR CD 26
18 reactions and 24 genes.

1. Hexosaminidase, EC 3.2.1.52
   N,N-diacetylchitobiose + H2O ⇌ 2 N-acetyl-D-glucosamine  (cytosol)
   Genes: SAG0130_RS115305

2. N-Acetylglucosamine Kinase, EC 2.7.1.59
   N-acetyl-D-glucosamine + ATP → N-acetyl-D-glucosamine 6-phosphate(2-) + ADP + H+  (cytosol)

3. N-Acetylglucosamine-6-Phosphate Deacetylase, EC 3.5.1.25
   N-acetyl-D-glucosamine 6-phosphate(2-) + H2O → Acetate + D-Glucosamine 6-phosphate  (cytosol)
   Genes: nagA or SAG0130_RS120255

4. Glucosamine-6-Phosphate Deaminase, EC 3.5.99.6
   D-Glucosamine 6-phosphate + H2O → D-Fructose 6-phosphate + Ammonium  (cytosol)
   Genes: WP_001263956.1 or SAG0130_RS112860

5. Glutamine-Fructose-6-Phosphate Transaminase, EC 2.6.1.16
   D-Fructose 6-phosphate + L-glutamine → D-Glucosamine 6-phosphate + L-glutamate  (cytosol)
   Genes: 1154854.3.951.peg

6. N-acetylmannosamine 6-phosphate epimerase, EC 5.1.3.9
   N-acetyl-D-mannosamine 6-phosphate(2-) ⇌ N-acetyl-D-glucosamine 6-phosphate(2-)  (cytosol)
   Genes: SAG0130_RS117200 or QOR44_RS00335

7. UDPglucosamine 4-epimerase
   UDP-glucosamine ⇌ UDP-galactosamine  (cytosol)
   Genes: SAG0130_RS118665 or SAG0130_RS118495

8. UDP-N-Acetylglucosamine Diphosphorylase, EC 2.7.7.23
   N-Acetyl-D-glucosamine 1-phosphate + H+ + UTP → Diphosphate + UDP-N-acetyl-alpha-D-glucosamine(2-)  (cytosol)
   Genes: 1154854.3.241_5_4.peg

9. UDP-N-acetylglucosamine 2-epimerase, EC 5.1.3.14
   UDP-N-acetyl-alpha-D-glucosamine(2-) ⇌ UDP-N-acetyl-D-mannosamine  (cytosol)
   Genes: WP_000717630.1 or SAG0130_RS119860

10. beta-1,4-N-acetylmannosaminyltransferase, EC 2.4.1.187
   UDP-N-acetyl-D-mannosamine + Undecaprenyl diphospho N-acetyl-glucosamine ⇌ N-Acetyl-beta-D-mannosaminyl-1,4-N-acetyl-D- glucosaminyldiphosphoundecaprenol + H+ + UDP  (cytosol)

11. UDP-N-acetyl-D-glucosamine 2-epimerase (Hydrolysis), EC 3.2.1.183, 5.1.3.14, 5.1.3.7
   H2O + UDP-N-acetyl-alpha-D-glucosamine(2-) ⇌ N-acetyl-D-mannosamine + H+ + UDP  (cytosol)
   Genes: WP_000717630.1 or SAG0130_RS119860

12. N-acetylneuraminate synthase, EC 2.5.1.56, 4.1.3.19
   N-acetyl-D-mannosamine + H2O + Phosphoenolpyruvate → N-acetylneuraminate + phosphate  (cytosol)
   Genes: (WP_000262522.1 or SAG0130_RS119855) or WP_000640707.1

13. N-Acetylneuraminate lyase, EC 4.1.3.3
   N-acetylneuraminate → N-acetyl-D-mannosamine + Pyruvate  (cytosol)
   Genes: (SAG0130_RS117170 or WP_000654092.1) or (SAG0130_RS117170 or WP_000654092.1)

14. N-Acetyl-D-Mannosamine Kinase, EC 2.7.1.60
   N-acetyl-D-mannosamine + ATP → N-acetyl-D-mannosamine 6-phosphate(2-) + ADP + H+  (cytosol)
   Genes: SAG0130_RS117165

15. N-Acetylneuraminate 9-Phosphate Pyruvate-Lyase (Pyruvate-Phosphorylating), EC 2.5.1.57
   N-acetyl-D-mannosamine 6-phosphate(2-) + H2O + Phosphoenolpyruvate → N-Acetylneuraminate 9-phosphate + phosphate  (cytosol)
   Genes: WP_000640707.1

16. CMP Sialic Acid Synthase, EC 2.7.7.43
   N-acetylneuraminate + CTP → CMP-N-acetyl-beta-neuraminate(2-) + Diphosphate  (cytosol)
   Genes: SAG0130_RS119870

17. UDP-N-Acetylglucosamine 4-Epimerase, EC 5.1.3.7
   UDP-N-acetyl-alpha-D-glucosamine(2-) ⇌ UDP-N-acetyl-D-galactosamine(2-)  (cytosol)
   Genes: SAG0130_RS118665 or SAG0130_RS118495

18. UDP-N-acetylglucosamine 1-carboxyvinyltransferase (EC 2.5.1.7)
   Phosphoenolpyruvate + UDP-N-acetyl-alpha-D-glucosamine(2-) ⇌ phosphate + UDP-N-acetyl-3-O-(1-carboxyvinyl)-D-glucosamine  (cytosol)
   Genes: SAG0130_RS112670 or SAG0130_RS112555 or WP_001226242.1 or murA

Genes: WP_000640707.1, WP_000262522.1, SAG0130_RS119855, SAG0130_RS117170, WP_000654092.1, nagA, SAG0130_RS120255, SAG0130_RS115305, SAG0130_RS117200, QOR44_RS00335, SAG0130_RS117165, SAG0130_RS119870, SAG0130_RS118665, SAG0130_RS118495, WP_001263956.1, SAG0130_RS112860, 1154854.3.951.peg, WP_000717630.1, SAG0130_RS119860, SAG0130_RS112670, SAG0130_RS112555, WP_001226242.1, murA, 1154854.3.241_5_4.peg